SRR9219923.asm1 (Gibbons-Lab/2021_microbiome_course_data): Membrane bioenergetics
Organism: an organism or community that the file does not name
3 reactions and 2 genes.
The model file names no subsystems; reactions are grouped by the subsystem or pathway that their identifiers have in BiGG, VMH, KEGG or MetaCyc, so a group may be only a fragment of its pathway.

1. Menaquinol oxidase  71 protons (CYTB_B2)
   2 H+ [cytosol] + Menaquinol 7 [cytosol] + 0.5 O2 [cytosol] -> H2O [cytosol] + 2 H+ [extracellular space] + Menaquinone 7 [cytosol]
   Genes: k141_349_7

2. FMN reductase  NADPH dependent (FMNRy)
   FMN C17H19N4O9P + H+ + NADPH -> Flavin mononucleotide reduced C17H21N4O9P + NADP+  (cytosol)

3. Nitrate reductase (NTR3B)
   2 H+ [cytosol] + Menaquinol 7 [cytosol] + Nitrate [cytosol] -> H2O [cytosol] + 2 H+ [extracellular space] + Menaquinone 7 [cytosol] + Nitrite [cytosol]
   Genes: k141_13_38